Eubacterium_12 (cgj-tang/MAMBO_MCMC_run): Citrate cycle (TCA cycle)
Organism: an organism or community that the file does not name
5 reactions and 10 genes.
The model file names no subsystems; reactions are grouped by the subsystem or pathway that their identifiers have in BiGG, VMH, KEGG or MetaCyc, so a group may be only a fragment of its pathway.

reaction | equation | compartment | EC | gene rule | PMID
isocitrate hydro-lyase | Isocitrate <-> H2O + cis-Aconitate | cytosol_0 | 4.2.1.3 | unknown gene and ((kb|g.26966.CDS.1406) or (kb|g.26966.CDS.2689)) | -
citrate hydro-lyase | Citrate <-> H2O + cis-Aconitate | cytosol_0 | 4.2.1.3, 4.2.1.4 | unknown gene and ((kb|g.26966.CDS.1406) or (kb|g.26966.CDS.2689)) | -
Isocitrate:NAD+ oxidoreductase (decarboxylating) | NAD + Isocitrate -> NADH + CO2 + 2-Oxoglutarate | cytosol_0 | 1.1.1.286, 1.1.1.41 | (kb|g.26966.CDS.1713) or (kb|g.26966.CDS.2264) or (kb|g.26966.CDS.1866) | -
Pyruvate:carbon-dioxide ligase (ADP-forming) | ATP + Pyruvate + H2CO3 <-> ADP + Phosphate + Oxaloacetate + H+ | cytosol_0 | 6.4.1.1 | (kb|g.26966.CDS.2563) or (kb|g.26966.CDS.2882) | -
Citrate oxaloacetate-lyase ((pro-3S)-CH2COO- -> acetyl-CoA) | H2O + Acetyl-CoA + Oxaloacetate -> CoA + H+ + Citrate | cytosol_0 | 2.3.3.1, 2.3.3.16, 2.3.3.3 | (kb|g.26966.CDS.1033) or (kb|g.26966.CDS.1144) or (kb|g.26966.CDS.1764) | -

Genes: kb|g.26966.CDS.1406, kb|g.26966.CDS.2689, kb|g.26966.CDS.1713, kb|g.26966.CDS.2264, kb|g.26966.CDS.1866, kb|g.26966.CDS.1033, kb|g.26966.CDS.1144, kb|g.26966.CDS.1764, kb|g.26966.CDS.2563, kb|g.26966.CDS.2882